A KEGG organism pathway
Organism: Megasphaera massiliensis (Prokaryotes > Bacteria > other Bacillota > Megasphaera)
Projected from a reference pathway through KEGG orthologs, so not all of it need apply to this organism.

Reaction sequence 1:
(1) 3-Methyl-2-oxobutanoic acid + Acetyl-CoA => alpha-Isopropylmalate. alpha-Isopropylmalate + CoA <=> Acetyl-CoA + 3-Methyl-2-oxobutanoic acid + H2O (R01213, EC 2.3.3.13). Catalysed by 2-isopropylmalate synthase: LCQ47_00740.
(2) alpha-Isopropylmalate => (2R,3S)-3-Isopropylmalate. alpha-Isopropylmalate <=> 2-Isopropylmaleate + H2O (R03968, EC 4.2.1.33). Catalysed by 3-isopropylmalate/(R)-2-methylmalate dehydratase large subunit: leuC (LCQ47_00745), LCQ47_06420; 3-isopropylmalate/(R)-2-methylmalate dehydratase small subunit: LCQ47_00750, leuD (LCQ47_06425). Then: (2R,3S)-3-Isopropylmalate <=> 2-Isopropylmaleate + H2O (R04001, EC 4.2.1.33). Catalysed by 3-isopropylmalate/(R)-2-methylmalate dehydratase large subunit: leuC, LCQ47_06420; 3-isopropylmalate/(R)-2-methylmalate dehydratase small subunit: LCQ47_00750, leuD.
(3) (2R,3S)-3-Isopropylmalate => 4-Methyl-2-oxopentanoate. (2R,3S)-3-Isopropylmalate + NAD+ <=> (2S)-2-Isopropyl-3-oxosuccinate + NADH + H+ (R04426, EC 1.1.1.85). Catalysed by 3-isopropylmalate dehydrogenase: leuB (LCQ47_00755). Then: 4-Methyl-2-oxopentanoate + CO2 <=> (2S)-2-Isopropyl-3-oxosuccinate (R01652). Non-enzymatic.

Reaction sequence 2 (genes listed for only part of it):
(1) Pyruvate => (S)-2-Acetolactate. (S)-2-Acetolactate + CO2 <=> 2 Pyruvate (R00226, EC 2.2.1.6). Catalysed by acetolactate synthase I/II/III large subunit: LCQ47_03580, ilvB (LCQ47_09040); acetolactate synthase I/III small subunit: ilvN (LCQ47_09045).
(2) (S)-2-Acetolactate <=> 3-Hydroxy-3-methyl-2-oxobutanoic acid (R05071, EC 1.1.1.86). Catalysed by ketol-acid reductoisomerase: ilvC (LCQ47_09035).
(3) 3-Hydroxy-3-methyl-2-oxobutanoic acid => (R)-2,3-Dihydroxy-3-methylbutanoate. (R)-2,3-Dihydroxy-3-methylbutanoate + NADP+ <=> 3-Hydroxy-3-methyl-2-oxobutanoic acid + NADPH + H+ (R04440, EC 1.1.1.86). Catalysed by ketol-acid reductoisomerase: ilvC.
- Alternative to steps 2-3: (S)-2-Acetolactate => (R)-2,3-Dihydroxy-3-methylbutanoate. (R)-2,3-Dihydroxy-3-methylbutanoate + NADP+ <=> (S)-2-Acetolactate + NADPH + H+ (R04439, EC 1.1.1.86). Catalysed by ketol-acid reductoisomerase: ilvC.
(4) (R)-2,3-Dihydroxy-3-methylbutanoate => 3-Methyl-2-oxobutanoic acid. (R)-2,3-Dihydroxy-3-methylbutanoate <=> 3-Methyl-2-oxobutanoic acid + H2O (R04441, EC 4.2.1.9). Catalysed by dihydroxy-acid dehydratase: ilvD (LCQ47_09050).
(5) 3-Methyl-2-oxobutanoic acid <=> L-Valine. Reaction R01214. No gene is listed for this step.
(6) New starting compound: 2-Oxobutanoate => (S)-2-Aceto-2-hydroxybutanoate. Pyruvate + 2-Oxobutanoate <=> (S)-2-Aceto-2-hydroxybutanoate + CO2 (R08648, EC 2.2.1.6). Catalysed by acetolactate synthase I/II/III large subunit: LCQ47_03580, ilvB; acetolactate synthase I/III small subunit: ilvN.
(7) (S)-2-Aceto-2-hydroxybutanoate <=> (R)-3-Hydroxy-3-methyl-2-oxopentanoate (R05069, EC 1.1.1.86). Catalysed by ketol-acid reductoisomerase: ilvC.
(8) (R)-3-Hydroxy-3-methyl-2-oxopentanoate => (R)-2,3-Dihydroxy-3-methylpentanoate. (R)-2,3-Dihydroxy-3-methylpentanoate + NADP+ <=> (R)-3-Hydroxy-3-methyl-2-oxopentanoate + NADPH + H+ (R05068, EC 1.1.1.86). Catalysed by ketol-acid reductoisomerase: ilvC.
(9) (R)-2,3-Dihydroxy-3-methylpentanoate => (S)-3-Methyl-2-oxopentanoic acid. (R)-2,3-Dihydroxy-3-methylpentanoate <=> (S)-3-Methyl-2-oxopentanoic acid + H2O (R05070, EC 4.2.1.9). Catalysed by dihydroxy-acid dehydratase: ilvD.
(10) (S)-3-Methyl-2-oxopentanoic acid <=> L-Isoleucine. Reaction R02199. No gene is listed for this step.

Reaction sequence 3 (genes listed for only part of it):
(1) L-Glutamate => N-Acetyl-L-glutamate. Reaction R00259. No gene is listed for this step.
(2) N-Acetyl-L-glutamate => N-Acetyl-L-glutamate 5-phosphate. ATP + N-Acetyl-L-glutamate <=> ADP + N-Acetyl-L-glutamate 5-phosphate (R02649, EC 2.7.2.8). Catalysed by acetylglutamate kinase: argB (LCQ47_05770).
(3) N-Acetyl-L-glutamate 5-phosphate => N-Acetyl-L-glutamate 5-semialdehyde. N-Acetyl-L-glutamate 5-semialdehyde + Orthophosphate + NADP+ <=> N-Acetyl-L-glutamate 5-phosphate + NADPH + H+ (R03443, EC 1.2.1.38). Catalysed by N-acetyl-gamma-glutamyl-phosphate reductase: argC (LCQ47_05780).
(4) N-Acetyl-L-glutamate 5-semialdehyde => N-Acetylornithine. N-Acetylornithine + 2-Oxoglutarate <=> N-Acetyl-L-glutamate 5-semialdehyde + L-Glutamate (R02283, EC 2.6.1.11). Catalysed by acetylornithine/N-succinyldiaminopimelate aminotransferase: LCQ47_05765.
(5) N-Acetylornithine => L-Ornithine. Reaction R00669 or R02282. No gene is listed for this step.

Reaction sequence 4 (genes listed for only part of it):
(1) Pyruvate => (R)-2-Methylmalate. Reaction R07399. No gene is listed for this step.
(2) (R)-2-Methylmalate => 2-Methylmaleate. (R)-2-Methylmalate <=> 2-Methylmaleate + H2O (R03896, EC 4.2.1.35). Catalysed by 3-isopropylmalate/(R)-2-methylmalate dehydratase large subunit: leuC, LCQ47_06420; 3-isopropylmalate/(R)-2-methylmalate dehydratase small subunit: LCQ47_00750, leuD.
(3) 2-Methylmaleate => D-erythro-3-Methylmalate. 2-Methylmaleate + H2O <=> D-erythro-3-Methylmalate (R03898, EC 4.2.1.35). Catalysed by 3-isopropylmalate/(R)-2-methylmalate dehydratase large subunit: leuC, LCQ47_06420; 3-isopropylmalate/(R)-2-methylmalate dehydratase small subunit: LCQ47_00750, leuD.
(4) D-erythro-3-Methylmalate => 2-Oxobutanoate. 2-Oxobutanoate + CO2 + NADH + H+ <=> D-erythro-3-Methylmalate + NAD+ (R00994, EC 1.1.1.85). Catalysed by 3-isopropylmalate dehydrogenase: leuB.

Reaction sequence 5 (genes listed for only part of it):
(1) Oxaloacetate + Acetyl-CoA => Citrate. Citrate + CoA <=> Acetyl-CoA + H2O + Oxaloacetate (R00351, EC 2.3.3.5). Catalysed by 2-methylcitrate synthase: LCQ47_07745.
(2) Citrate => Isocitrate. Reaction R01325 then R01900 or R01324. No gene is listed for this step.
(3) Isocitrate => 2-Oxoglutarate. Isocitrate + NAD+ <=> 2-Oxoglutarate + CO2 + NADH + H+ (R00709, EC 1.1.1.41). Catalysed by isocitrate dehydrogenase (NAD+): LCQ47_07750.

Further reactions:
- (R)-2-Hydroxybutane-1,2,4-tricarboxylate => (Z)-But-1-ene-1,2,4-tricarboxylate. (R)-2-Hydroxybutane-1,2,4-tricarboxylate <=> (Z)-But-1-ene-1,2,4-tricarboxylate + H2O (R03444, EC 4.2.1.114). Catalysed by methanogen homoaconitase large subunit: LCQ47_06430.
- (Z)-But-1-ene-1,2,4-tricarboxylate => Homoisocitrate. Homoisocitrate <=> (Z)-But-1-ene-1,2,4-tricarboxylate + H2O (R04371, EC 4.2.1.114). Catalysed by methanogen homoaconitase large subunit: LCQ47_06430.
- (R)-2-Hydroxybutane-1,2,4-tricarboxylate <=> Homoisocitrate (R09720, EC 4.2.1.114). Catalysed by methanogen homoaconitase large subunit: LCQ47_06430.
- (R)-(Homo)2-citrate => cis-(Homo)2-aconitate. (R)-(Homo)2-citrate <=> cis-(Homo)2-aconitate + H2O (R10392, EC 4.2.1.114). Catalysed by methanogen homoaconitase large subunit: LCQ47_06430.
- cis-(Homo)2-aconitate => (-)-threo-Iso(homo)2-citrate. cis-(Homo)2-aconitate + H2O <=> (-)-threo-Iso(homo)2-citrate (R10393, EC 4.2.1.114). Catalysed by methanogen homoaconitase large subunit: LCQ47_06430.
- (R)-(Homo)2-citrate <=> (-)-threo-Iso(homo)2-citrate (R10391, EC 4.2.1.114). Catalysed by methanogen homoaconitase large subunit: LCQ47_06430.
- (R)-(Homo)3-citrate => cis-(Homo)3-aconitate. (R)-(Homo)3-citrate <=> cis-(Homo)3-aconitate + H2O (R10395, EC 4.2.1.114). Catalysed by methanogen homoaconitase large subunit: LCQ47_06430.
- cis-(Homo)3-aconitate => (-)-threo-Iso(homo)3-citrate. cis-(Homo)3-aconitate + H2O <=> (-)-threo-Iso(homo)3-citrate (R10396, EC 4.2.1.114). Catalysed by methanogen homoaconitase large subunit: LCQ47_06430.
- (R)-(Homo)3-citrate <=> (-)-threo-Iso(homo)3-citrate (R10394, EC 4.2.1.114). Catalysed by methanogen homoaconitase large subunit: LCQ47_06430.
- L-Aspartate => 4-Phospho-L-aspartate. ATP + L-Aspartate <=> ADP + 4-Phospho-L-aspartate (R00480, EC 2.7.2.4). Catalysed by aspartate kinase: LCQ47_11910.
- 4-Phospho-L-aspartate => L-Aspartate 4-semialdehyde. L-Aspartate 4-semialdehyde + Orthophosphate + NADP+ <=> 4-Phospho-L-aspartate + NADPH + H+ (R02291, EC 1.2.1.11). Catalysed by aspartate-semialdehyde dehydrogenase: LCQ47_04610.
- Links 2-Oxoglutarate + L-Phenylalanine and L-Glutamate + Phenylpyruvate. L-Phenylalanine + 2-Oxoglutarate <=> Phenylpyruvate + L-Glutamate (R00694, EC 2.6.1.1). Catalysed by aspartate aminotransferase: LCQ47_04335, LCQ47_07375.
- Links 2-Oxoglutarate + L-Tyrosine and L-Glutamate + 3-(4-Hydroxyphenyl)pyruvate. L-Tyrosine + 2-Oxoglutarate <=> 3-(4-Hydroxyphenyl)pyruvate + L-Glutamate (R00734, EC 2.6.1.1). Catalysed by aspartate aminotransferase: LCQ47_04335, LCQ47_07375.
- 2-Oxoadipate <=> L-2-Aminoadipate. L-2-Aminoadipate + 2-Oxoglutarate <=> 2-Oxoadipate + L-Glutamate (R01939, EC 2.6.1.39). Catalysed by 2-aminoadipate transaminase: LCQ47_00130, LCQ47_00135.
- Pyruvate => Acetyl-CoA. 2 Reduced ferredoxin + Acetyl-CoA + CO2 + 2 H+ <=> 2 Oxidized ferredoxin + Pyruvate + CoA (R01196, EC 1.2.7.1). Catalysed by pyruvate-ferredoxin/flavodoxin oxidoreductase: nifJ (LCQ47_00420), nifJ (LCQ47_04750), nifJ (LCQ47_09380).
- Pyruvate => Acetyl-CoA. Pyruvate + CoA + Oxidized flavodoxin <=> Acetyl-CoA + CO2 + Reduced flavodoxin (R10866, EC 1.2.8.1). Catalysed by pyruvate-ferredoxin/flavodoxin oxidoreductase: nifJ.
- Oxaloacetate <=> L-Aspartate. L-Aspartate + 2-Oxoglutarate <=> Oxaloacetate + L-Glutamate (R00355, EC 2.6.1.1). Catalysed by aspartate aminotransferase: LCQ47_04335, LCQ47_07375.
- alpha-Isopropylmalate => (2R,3S)-3-Isopropylmalate. (2R,3S)-3-Isopropylmalate <=> alpha-Isopropylmalate (R10170, EC 4.2.1.33). Catalysed by 3-isopropylmalate/(R)-2-methylmalate dehydratase large subunit: leuC, LCQ47_06420; 3-isopropylmalate/(R)-2-methylmalate dehydratase small subunit: LCQ47_00750, leuD.
- (2R,3S)-3-Isopropylmalate => 4-Methyl-2-oxopentanoate. (2R,3S)-3-Isopropylmalate + NAD+ <=> 4-Methyl-2-oxopentanoate + CO2 + NADH + H+ (R10052, EC 1.1.1.85). Catalysed by 3-isopropylmalate dehydrogenase: leuB.
- L-Alanine <=> Pyruvate. L-Alanine + Glyoxylate <=> Pyruvate + Glycine (R00369, EC 2.6.1.-). Catalysed by 2-aminoadipate transaminase: LCQ47_00130, LCQ47_00135.
- 2-(2'-Methylthio)ethylmalic acid <=> 3-(2'-Methylthio)ethylmalic acid (R08620, EC 4.2.1.170). Catalysed by 3-isopropylmalate/(R)-2-methylmalate dehydratase large subunit: leuC, LCQ47_06420.
- 2-(3'-Methylthio)propylmalic acid <=> 3-(3'-Methylthio)propylmalic acid (R08624, EC 4.2.1.170). Catalysed by 3-isopropylmalate/(R)-2-methylmalate dehydratase large subunit: leuC, LCQ47_06420.
- 2-(4'-Methylthio)butylmalic acid <=> 3-(4'-Methylthio)butylmalic acid (R08628, EC 4.2.1.170). Catalysed by 3-isopropylmalate/(R)-2-methylmalate dehydratase large subunit: leuC, LCQ47_06420.
- 2-(5'-Methylthio)pentylmalic acid <=> 3-(5'-Methylthio)pentylmalic acid (R08634, EC 4.2.1.170). Catalysed by 3-isopropylmalate/(R)-2-methylmalate dehydratase large subunit: leuC, LCQ47_06420.
- 2-(6'-Methylthio)hexylmalic acid <=> 3-(6'-Methylthio)hexylmalic acid (R08641, EC 4.2.1.170). Catalysed by 3-isopropylmalate/(R)-2-methylmalate dehydratase large subunit: leuC, LCQ47_06420.
- 2-(7'-Methylthio)heptylmalic acid <=> 3-(7'-Methylthio)heptylmalic acid (R08645, EC 4.2.1.170). Catalysed by 3-isopropylmalate/(R)-2-methylmalate dehydratase large subunit: leuC, LCQ47_06420.

Name of this pathway: 2-Oxocarboxylic acid metabolism - Megasphaera massiliensis
KEGG pathway mmax01210
Class: Pathway map

2-Oxocarboxylic acids, also called 2-oxo acids and alpha-keto acids, are the most elementary set of metabolites that includes pyruvate (2-oxopropanoate), 2-oxobutanoate, oxaloacetate (2-oxosuccinate) and 2-oxoglutarate. This diagram illustrates the architecture of chain extension and modification reaction modules for 2-oxocarboxylic acids. The chain extension module RM001 is a tricarboxylic pathway where acetyl-CoA derived carbon is used to extend the chain length by one. The chain modification modules RM002 (including RM032) and RM033, together with a reductive amination step (RC00006 or RC00036), generate basic and branched-chain amino acids, respectively. The modification module RM030 is used in the biosynthesis of glucosinolates, a class of plant secondary metabolites, for conversion to oxime followed by addition of thio-glucose moiety. Furthermore, the chain extension from 2-oxoadipate to 2-oxosuberate is followed by coenzyme B biosynthesis in methonogenic archaea.

Modules complete in this genome:
- Leucine biosynthesis, 2-oxoisovalerate => 2-oxoisocaproate (M00432)
- Pyruvate oxidation, pyruvate => acetyl-CoA (M00307)

Related pathways:
- Citrate cycle (TCA cycle); Arginine biosynthesis; Alanine, aspartate and glutamate metabolism; Glycine, serine and threonine metabolism; Cysteine and methionine metabolism; Valine, leucine and isoleucine biosynthesis; Lysine biosynthesis; Lysine degradation; Pyruvate metabolism; Propanoate metabolism; Methane metabolism
